AGORA2 Escherichia coli KTE21: Cell wall biosynthesis
Organism: Escherichia coli KTE21
39 reactions and 38 genes.

1. R07384
   CMP + 2 proton + Plasmenylethanolamine <=> 1-Alkenyl-2-acylglycerol + CDP-ethanolamine(1-)  (cytosol)
   Genes: WP_001520481.1 or WE9_RS24575

2. Ethanolamine ammonia-lyase, EC 4.3.1.7
   Ethanolamine => Acetaldehyde + Ammonium  (cytosol)
   Genes: WE9_RS19130 or (WE9_RS19135 or WP_000372328.1) or (WP_000423742.1 or WE9_RS03470)

3. Ethanolamine phosphorylase, EC 4.99.1.-
   Ethanolamine + hydrogenphosphate => (2-Aminoethyl)phosphonate + Hydrogen peroxide  (cytosol)
   Genes: WE9_RS14220

4. glucosamine-1-phosphate N-acetyltransferase, EC 2.3.1.157
   Acetyl-CoA + D-Glucosamine 1-phosphate => N-Acetyl-D-glucosamine 1-phosphate + Coenzyme A + proton  (cytosol)
   Genes: 1169340.3.4881_5_4.peg

5. glutamine synthetase (uaaAgld), EC 6.3.1.2
   ATP + Ammonium + Undecaprenyl-diphospho-N-acetylmuramoyl-(N-acetylglucosamine)-L-alanyl-D-glutamyl-L-lysyl-D-alanyl-D-alanine => ADP + proton + hydrogenphosphate + Undecaprenyl-diphospho-N-acetylmuramoyl-(N-acetylglucosamine)-L-alanyl-D-glutaminyl-L-lysyl-D-alanyl-D-alanine  (cytosol)
   Genes: WE9_RS11380

6. 3-hydroxybutyryl-CoA dehydrogenase, EC 1.1.1.157
   3-hydroxyadipyl-CoA + Nicotinamide adenine dinucleotide => 2 proton + Nicotinamide adenine dinucleotide - reduced + 3-Oxoadipyl-CoA  (cytosol)

7. Hexadecanoyl(palmitoyl)-glycerol-3-phosphate O-acyltransferase
   Glycerol 3-phosphate + fa6coa,Iso-C16:0 CoA Isohexadecanoyl-CoA <=> 1-hexadecanoyl-sn-glycerol 3-phosphate + Coenzyme A  (cytosol)
   Genes: (WE9_RS08385 or WP_001272796.1) or (WE9_RS03675 and WE9_RS15660)

8. phosphoglucosamine mutase, EC 5.4.2.10
   D-Glucosamine 1-phosphate <=> D-Glucosamine 6-phosphate  (cytosol)
   Genes: 1169340.3.4211_3.peg

9. Stearoyl-glycerol-3-phosphate O-acyltransferase
   Glycerol 3-phosphate + Stearoyl-CoA (n-C18:0CoA) => 1-octadecanoyl-sn-glycerol 3-phosphate + Coenzyme A  (cytosol)
   Genes: (WP_001272796.1 or WE9_RS08385) or (WE9_RS03675 and WE9_RS15660)

10. Tetradecanoyl-CoA(myristoyl)-glycerol-3-phosphate O-acyltransferase
   Glycerol 3-phosphate + Tetradecanoyl-CoA (n-C14:0CoA) <=> 1-tetradecanoyl-sn-glycerol 3-phosphate + Coenzyme A  (cytosol)
   Genes: (WE9_RS08385 or WP_001272796.1) or (WE9_RS15660 and WE9_RS03675)

11. dTDP-4-amino-4,6-dideoxy-D-glucose transaminase, EC 2.6.1.59
   dTDP-4-dehydro-6-deoxy-alpha-D-glucose(2-) + L-glutamate => 2-Oxoglutarate + dTDP-4-amino-4,6-dideoxy-D-galactose  (cytosol)
   Genes: WE9_RS11770

12. dTDP-4-amino-4,6-dideoxy-D-glucose acetyltransferase, EC 2.3.1.210
   Acetyl-CoA + dTDP-4-amino-4,6-dideoxy-D-galactose => Coenzyme A + dTDP-4-acetamido-4,6-dideoxy-D-galactose + proton  (cytosol)
   Genes: WE9_RS11775

13. DTDP-4-Dehydrorhamnose 3, 5-Epimerase, EC 5.1.3.13
   dTDP-4-dehydro-6-deoxy-alpha-D-glucose(2-) => dTDP-4-dehydro-6-deoxy-L-mannose(2-)  (cytosol)
   Genes: WP_001028393.1 or WE9_RS21050

14. myristoyl-lipoteichoic acid synthesis (n=24), linked, N-acetylglucosamine substituted, EC 2.7.8.-
   Myristoyllipoteichoic acid (n=24), linked, unsubstituted + 24 UDP-N-acetyl-alpha-D-glucosamine(2-) <=> 24 proton + Myristoyllipoteichoic acid (n=24), linked, N-acetyl-D-glucosamine + 24 UDP  (cytosol)
   Genes: WE9_RS11795

15. palmitoyl-lipoteichoic acid synthesis (n=24), linked, N-acetylglucosamine substituted, EC 2.7.8.-
   Palmitoyllipoteichoic acid (n=24), linked, unsubstituted + 24 UDP-N-acetyl-alpha-D-glucosamine(2-) <=> 24 proton + Palmitoyllipoteichoic acid (n=24), linked, N-acetyl-D-glucosamine + 24 UDP  (cytosol)
   Genes: WE9_RS11795

16. stearoyl-lipoteichoic acid synthesis (n=24), linked, N-acetylglucosamine substituted, EC 2.7.8.-
   Stearoyllipoteichoic acid (n=24), linked, unsubstituted + 24 UDP-N-acetyl-alpha-D-glucosamine(2-) <=> 24 proton + Stearoyllipoteichoic acid (n=24), linked, N-acetyl-D-glucosamine + 24 UDP  (cytosol)
   Genes: WE9_RS11795

17. anteisopentadecanoyl-lipoteichoic acid synthesis (n=24), linked, N-acetylglucosamine substituted, EC 2.7.8.-
   Anteisopentadecanoyllipoteichoic acid (n=24), linked, unsubstituted + 24 UDP-N-acetyl-alpha-D-glucosamine(2-) <=> Anteisopentadecanoyllipoteichoic acid (n=24), linked, N-acetyl-D-glucosamine + 24 proton + 24 UDP  (cytosol)
   Genes: WE9_RS11795

18. anteisoheptadecanoyl-lipoteichoic acid synthesis (n=24), linked, N-acetylglucosamine substituted, EC 2.7.8.-
   Anteisoheptadecanoyllipoteichoic acid (n=24), linked, unsubstituted + 24 UDP-N-acetyl-alpha-D-glucosamine(2-) <=> Anteisoheptadecanoyllipoteichoic acid (n=24), linked, N-acetyl-D-glucosamine + 24 proton + 24 UDP  (cytosol)
   Genes: WE9_RS11795

19. isotetradecanoyl-lipoteichoic acid synthesis (n=24), linked, N-acetylglucosamine substituted, EC 2.7.8.-
   Isotetradecanoyllipoteichoic acid (n=24), linked, unsubstituted + 24 UDP-N-acetyl-alpha-D-glucosamine(2-) <=> 24 proton + Isotetradecanoyllipoteichoic acid (n=24), linked, N-acetyl-D-glucosamine + 24 UDP  (cytosol)
   Genes: WE9_RS11795

20. isopentadecanoyl-lipoteichoic acid synthesis (n=24), linked, N-acetylglucosamine substituted, EC 2.7.8.-
   Isopentadecanoyllipoteichoic acid (n=24), linked, unsubstituted + 24 UDP-N-acetyl-alpha-D-glucosamine(2-) <=> 24 proton + Isopentadecanoyllipoteichoic acid (n=24), linked, N-acetyl-D-glucosamine + 24 UDP  (cytosol)
   Genes: WE9_RS11795

21. isohexadecanoyl-lipoteichoic acid synthesis (n=24), linked, N-acetylglucosamine substituted, EC 2.7.8.-
   Isohexadecanoyllipoteichoic acid (n=24), linked, unsubstituted + 24 UDP-N-acetyl-alpha-D-glucosamine(2-) <=> 24 proton + Isohexadecanoyllipoteichoic acid (n=24), linked, N-acetyl-D-glucosamine + 24 UDP  (cytosol)
   Genes: WE9_RS11795

22. isoheptadecanoyl-lipoteichoic acid synthesis (n=24), linked, N-acetylglucosamine substituted, EC 2.7.8.-
   Isoheptadecanoyllipoteichoic acid (n=24), linked, unsubstituted + 24 UDP-N-acetyl-alpha-D-glucosamine(2-) <=> 24 proton + Isoheptadecanoyllipoteichoic acid (n=24), linked, N-acetyl-D-glucosamine + 24 UDP  (cytosol)
   Genes: WE9_RS11795

23. UDP-N-acetylenolpyruvoylglucosamine reductase, EC 1.1.1.158
   proton + Nicotinamide adenine dinucleotide phosphate - reduced + UDP-N-acetyl-3-O-(1-carboxyvinyl)-D-glucosamine => Nicotinamide adenine dinucleotide phosphate + UDP-N-acetylmuramate  (cytosol)
   Genes: WE9_RS08760 or WP_001016683.1

24. UDP-N-acetylmuramoyl-L-alanine synthetase, EC 6.3.2.8
   L-alanine + ATP + UDP-N-acetylmuramate => ADP + proton + hydrogenphosphate + UDP-N-acetylmuramoyl-L-alanine  (cytosol)
   Genes: WE9_RS24555 or (WP_000919226.1 or WP_000044837.1)

25. UDP-N-acetylmuramoyl-L-alanyl-D-glutamate synthetase, EC 6.3.2.9
   ATP + D-Glutamate + UDP-N-acetylmuramoyl-L-alanine => ADP + proton + hydrogenphosphate + UDP-N-acetylmuramoyl-L-alanyl-D-glutamate  (cytosol)
   Genes: WE9_RS24570

26. UDP-N-acetylmuramoyl-L-alanyl-D-glutamate:L-lysine ligase
   ATP + L-lysine + UDP-N-acetylmuramoyl-L-alanyl-D-glutamate <=> ADP + proton + hydrogenphosphate + UDP-N-acetylmuramoyl-L-alanyl-alpha-D-glutamyl-L-lysine  (cytosol)
   Genes: WP_001521238.1 or WE9_RS16930

27. UDP-N-acetylmuramoyl-L-alanyl-D-glutamyl-meso-2,6-diaminopimelate synthetase, EC 6.3.2.13
   meso-2,6-Diaminoheptanedioate + ATP + UDP-N-acetylmuramoyl-L-alanyl-D-glutamate => ADP + proton + hydrogenphosphate + UDP-N-acetylmuramoyl-L-alanyl-D-gamma-glutamyl-meso-2,6-diaminopimelate  (cytosol)
   Genes: WE9_RS24585

28. UDP-N-acetylmuramoyl-L-alanyl-D-glutamyl-meso-2,6-diaminopimeloyl-D-alanyl-D-alanine synthetase, EC 6.3.2.15
   D-Alanyl-D-alanine + ATP + UDP-N-acetylmuramoyl-L-alanyl-D-gamma-glutamyl-meso-2,6-diaminopimelate => ADP + proton + hydrogenphosphate + UDP-N-acetylmuramoyl-L-alanyl-D-glutamyl-meso-2,6-diaminopimeloyl-D-alanyl-D-alanine  (cytosol)

29. phospho-N-acetylmuramoyl-pentapeptide-transferase (meso-2,6-diaminopimelate), EC 2.7.8.13
   Undecaprenyl phosphate + UDP-N-acetylmuramoyl-L-alanyl-D-glutamyl-meso-2,6-diaminopimeloyl-D-alanyl-D-alanine => Undecaprenyl-diphospho-N-acetylmuramoyl-L-alanyl-D-glutamyl-meso-2,6-diaminopimeloyl-D-alanyl-D-alanine + UMP  (cytosol)
   Genes: WP_001520481.1 or WE9_RS24575

30. UDP-N-acetylglucosamine-N-acetylmuramyl-(pentapeptide)pyrophosphoryl-undecaprenol N-acetylglucosamine transferase, EC 2.4.1.227
   UDP-N-acetyl-alpha-D-glucosamine(2-) + Undecaprenyl-diphospho-N-acetylmuramoyl-L-alanyl-D-glutamyl-meso-2,6-diaminopimeloyl-D-alanyl-D-alanine => proton + Undecaprenyl-diphospho-N-acetylmuramoyl-(N-acetylglucosamine)-L-ala-D-glu-meso-2,6-diaminopimeloyl-D-ala-D-ala + UDP  (cytosol)
   Genes: WP_000016559.1 or WE9_RS24560

31. glutamine synthetase (uaagmda), EC 6.3.1.2
   ATP + Ammonium + Undecaprenyl-diphospho-N-acetylmuramoyl-(N-acetylglucosamine)-L-ala-D-glu-meso-2,6-diaminopimeloyl-D-ala-D-ala => ADP + proton + hydrogenphosphate + Undecaprenyl-diphospho-N-acetylmuramoyl-(N-acetylglucosamine)-L-alanyl-D-glutaminyl-meso-2,6-diaminopimeloyl-D-alanyl-D-alanine  (cytosol)
   Genes: WE9_RS11380

32. Peptidoglycan subunit synthesis
   Peptidoglycan polymer (n-1 subunits) + proton + Undecaprenyl-diphospho-N-acetylmuramoyl-(N-acetylglucosamine)-L-ala-D-glu-meso-2,6-diaminopimeloyl-D-ala-D-ala => Peptidoglycan polymer (n subunits) + Carbon dioxide + Undecaprenyl diphosphate  (cytosol)
   Genes: WE9_RS14110 or WE9_RS24275

33. undecaprenyl-diphosphatase, EC 3.6.1.27
   Water + Undecaprenyl diphosphate => proton + hydrogenphosphate + Undecaprenyl phosphate  (cytosol)
   Genes: WP_001305111.1 or WP_001309379.1 or WE9_RS15670

34. UDP-N-acetylglucosamine:undecaprenylphosphate N-acetylglucosamine -1-phosphate transferase, EC 2.7.8.33
   UDP-N-acetyl-alpha-D-glucosamine(2-) + Undecaprenyl phosphate => UMP + Undecaprenyl diphospho N-acetyl-glucosamine  (cytosol)
   Genes: WE9_RS11795

35. phospho-N-acetylmuramoyl-pentapeptide-transferase (gamma-glutamate), EC 2.7.8.13
   UDP-N-acetylmuramoyl-L-alanyl-gamma-D-glutamyl-L-lysyl-D-alanyl-D-alanine + Undecaprenyl phosphate => Undecaprenyl-diphospho-N-acetylmuramoyl-L-alanyl-gamma-D-glutamyl-L-lysyl-D-alanyl-D-alanine + UMP  (cytosol)
   Genes: WE9_RS24575 or WP_001520481.1

36. UDP-N-acetylglucosamine-N-acetylmuramyl-(pentapeptide)pyrophosphoryl-undecaprenol N-acetylglucosamine transferase, EC 2.4.1.227
   Undecaprenyl-diphospho-N-acetylmuramoyl-L-alanyl-gamma-D-glutamyl-L-lysyl-D-alanyl-D-alanine + UDP-N-acetyl-alpha-D-glucosamine(2-) => proton + Undecaprenyl-diphospho-N-acetylmuramoyl-(N-acetylglucosamine)-L-alanyl-gamma-D-glutamyl-L-lysyl-D-alanyl-D-alanine + UDP  (cytosol)
   Genes: WE9_RS24560 or WP_000016559.1

37. glutamine synthetase (uaaGgla), EC 6.3.1.2
   ATP + Ammonium + Undecaprenyl-diphospho-N-acetylmuramoyl-(N-acetylglucosamine)-L-alanyl-gamma-D-glutamyl-L-lysyl-D-alanyl-D-alanine => ADP + proton + hydrogenphosphate + Undecaprenyl-diphospho-N-acetylmuramoyl-(N-acetylglucosamine)-L-alanyl-D-isoglutaminyl-L-lysyl-D-alanyl-D-alanine  (cytosol)
   Genes: WE9_RS11380

38. Undecaprenyl diphosphate synthase, EC 2.5.1.31
   Farnesyl diphosphate + 8 Isopentenyl diphosphate => 8 Diphosphate + Undecaprenyl diphosphate  (cytosol)
   Genes: WE9_RS24160

39. URFGTT, EC 2.1.1.-
   2-Octaprenyl-6-methoxy-1,4-benzoquinone + S-Adenosyl-L-methionine => 2-Octaprenyl-3-methyl-6-methoxy-1,4-benzoquinone + S-Adenosyl-L-homocysteine + proton  (cytosol)
   Genes: 1169340.3.4977_13.peg

Genes: WE9_RS11795, WP_001521238.1, WE9_RS16930, WP_001520481.1, WE9_RS24575, WE9_RS19130, WE9_RS19135, WP_000372328.1, WP_000423742.1, WE9_RS03470, WE9_RS14220, 1169340.3.4881_5_4.peg, WE9_RS11380, WE9_RS08385, WP_001272796.1, WE9_RS03675, WE9_RS15660, WE9_RS14110, WE9_RS24275, 1169340.3.4211_3.peg, WE9_RS11775, WE9_RS11770, WP_001028393.1, WE9_RS21050, WE9_RS24585, WE9_RS24560, WP_000016559.1, WE9_RS24570, WE9_RS24555, WP_000919226.1, WP_000044837.1, WE9_RS08760, WP_001016683.1, WP_001305111.1, WP_001309379.1, WE9_RS15670, WE9_RS24160, 1169340.3.4977_13.peg